Pentose phosphate pathway in Nitratifractor salsuginis (strain DSM 16511 / JCM 12458 / E9I37-1)
Subsystem of Path2Models BMID000000141595, a genome-scale metabolic model of Nitratifractor salsuginis (strain DSM 16511 / JCM 12458 / E9I37-1). It holds 17 reactions and 25 genes.
The model assigns no subsystems; reactions are grouped by the KEGG pathway of their KEGG reaction, so a group may be only a fragment of its pathway. Arrows are two-way because the pipeline did not curate directions.

- D-fructofuranose 1,6-bisphosphate(4-) <-> D-glyceraldehyde 3-phosphate + glycerone phosphate in the intracellular. D-fructose-1,6-bisphosphate D-glyceraldehyde-3-phosphate-lyase (glycerone-phosphate-forming) (EC 4.1.2.13), encoded by Nitsa_0969 or Nitsa_1365 or MetaCyc_GHWN_996_MONOMER or MetaCyc_GHWN_1396_MONOMER.
- sedoheptulose 7-phosphate(2-) + D-glyceraldehyde 3-phosphate <-> D-xylulose 5-phosphate(2-) + D-ribose 5-phosphate in the intracellular. Sedoheptulose-7-phosphate:D-glyceraldehyde-3-phosphate glycolaldehyde transferase (EC 2.2.1.1), encoded by Nitsa_1952 or MetaCyc_GHWN_1993_MONOMER.
- H(+) + AMP + 5-phosphoribosyl diphosphate <-> ATP + D-ribose 5-phosphate in the intracellular. ATP:D-ribose-5-phosphate diphosphotransferase (EC 2.7.6.1), encoded by Nitsa_1235 or MetaCyc_GHWN_1266_MONOMER.
- D-ribulose 5-phosphate(2-) <-> D-ribose 5-phosphate in the intracellular. D-ribose-5-phosphate aldose-ketose-isomerase (EC 5.3.1.20, 5.3.1.6), encoded by Nitsa_1122 or MetaCyc_GHWN_1152_MONOMER.
- alpha-D-ribose 1-phosphate(2-) <-> D-ribose 5-phosphate in the intracellular. D-Ribose 1,5-phosphomutase (EC 5.4.2.2, 5.4.2.7), encoded by Nitsa_1006.
- D-xylulose 5-phosphate(2-) <-> D-ribulose 5-phosphate(2-) in the intracellular. D-Ribulose-5-phosphate 3-epimerase (EC 5.1.3.1), encoded by Nitsa_0150 or MetaCyc_GHWN_163_MONOMER.
- D-ribulose 5-phosphate(2-) + formaldehyde <-> D-arabino-hex-3-ulose 6-phosphate(2-) in the intracellular. D-arabino-hex-3-ulose-6-phosphate formaldehyde-lyase (D-ribulose-5-phosphate-forming) (EC 4.1.2.-, 4.1.2.43), encoded by Nitsa_1660 or MetaCyc_GHWN_1691_MONOMER.
- beta-D-fructofuranose 6-phosphate(2-) <-> D-arabino-hex-3-ulose 6-phosphate(2-) in the intracellular. D-arabino-hex-3-ulose-6-phosphate isomerase (EC 5.3.1.27), encoded by Nitsa_1661 or MetaCyc_GHWN_1692_MONOMER.
- D-xylulose 5-phosphate(2-) + D-erythrose 4-phosphate(2-) <-> D-glyceraldehyde 3-phosphate + beta-D-fructofuranose 6-phosphate(2-) in the intracellular. D-Fructose 6-phosphate:D-glyceraldehyde-3-phosphate glycolaldehyde transferase (EC 2.2.1.1), encoded by Nitsa_1952 or MetaCyc_GHWN_1993_MONOMER.
- D-erythrose 4-phosphate(2-) + beta-D-fructofuranose 6-phosphate(2-) <-> sedoheptulose 7-phosphate(2-) + D-glyceraldehyde 3-phosphate in the intracellular. sedoheptulose-7-phosphate:D-glyceraldehyde-3-phosphate glyceronetransferase (EC 2.2.1.2), encoded by Nitsa_0288 or MetaCyc_GHWN_302_MONOMER.
- H(+) + D-fructofuranose 1,6-bisphosphate(4-) + ADP <-> ATP + beta-D-fructofuranose 6-phosphate(2-) in the intracellular. ATP:D-fructose-6-phosphate 1-phosphotransferase (EC 2.7.1.11), encoded by Nitsa_1009 or Nitsa_1093 or MetaCyc_GHWN_1036_MONOMER.
- H2O + D-fructofuranose 1,6-bisphosphate(4-) <-> beta-D-fructofuranose 6-phosphate(2-) + phosphate in the intracellular. D-Fructose-1,6-bisphosphate 1-phosphohydrolase (EC 3.1.3.11), encoded by Nitsa_1093 or Nitsa_1009 or MetaCyc_GHWN_1122_MONOMER.
- beta-D-fructofuranose 6-phosphate(2-) <-> alpha-D-glucose 6-phosphate(2-) in the intracellular. alpha-D-Glucose 6-phosphate ketol-isomerase (EC 5.3.1.9), encoded by Nitsa_1007 or MetaCyc_GHWN_1034_MONOMER.
- alpha-D-glucose 6-phosphate(2-) <-> beta-D-glucose 6-phosphate(2-) in the intracellular. alpha-D-Glucose 6-phosphate ketol-isomerase (EC 5.1.3.15, 5.3.1.9), encoded by Nitsa_1007.
- H(+) + 6-O-phosphono-D-glucono-1,5-lactone + NADPH <-> NADP(+) + beta-D-glucose 6-phosphate(2-) in the intracellular. D-glucose-6-phosphate:NADP+ 1-oxidoreductase (EC 1.1.1.49), no gene assigned.
- H(+) + AMP + D-fructofuranose 1,6-bisphosphate(4-) <-> ADP + beta-D-fructofuranose 6-phosphate(2-) in the intracellular. ADP:D-fructose-6-phosphate 1-phosphotransferase (EC 2.7.1.146), encoded by Nitsa_1009 or Nitsa_1093.
- H2O + 6-O-phosphono-D-glucono-1,5-lactone <-> H(+) + 6-phosphonatooxy-D-gluconate in the intracellular. 6-Phospho-D-glucono-1,5-lactone lactonohydrolase (EC 3.1.1.31), no gene assigned.

Genes: Nitsa_0969, Nitsa_1365, MetaCyc_GHWN_996_MONOMER, MetaCyc_GHWN_1396_MONOMER, Nitsa_1009, Nitsa_1093, MetaCyc_GHWN_1036_MONOMER, MetaCyc_GHWN_1122_MONOMER, Nitsa_1007, MetaCyc_GHWN_1034_MONOMER, Nitsa_1235, MetaCyc_GHWN_1266_MONOMER, Nitsa_1952, MetaCyc_GHWN_1993_MONOMER, Nitsa_1122, MetaCyc_GHWN_1152_MONOMER, Nitsa_0150, MetaCyc_GHWN_163_MONOMER, Nitsa_0288, MetaCyc_GHWN_302_MONOMER, Nitsa_1006, Nitsa_1660, MetaCyc_GHWN_1691_MONOMER, Nitsa_1661, MetaCyc_GHWN_1692_MONOMER